Glyoxylate and dicarboxylate metabolism in Bacteroides nordii CL02T12C05
Subsystem of AGORA 1.03 Bacteroides nordii CL02T12C05, a genome-scale metabolic model of Bacteroides nordii CL02T12C05. It holds 6 reactions and 8 genes.

1. Glycoaldehyde:CO2 ligase
   CO2 + glycolaldehyde => H+ + 3-hydroxypyruvate  (cytosol)
   Genes: g.28918.CDS.3577

2. Glycerate Kinase, EC 2.7.1.165, 2.7.1.31
   ATP + D-glycerate => D-Glycerate 2-phosphate + ADP + H+  (cytosol)
   Genes: g.28918.CDS.1902

3. Glycolate dehydrogenase (NAD), EC 1.1.1.26, 1.1.1.29, 1.1.1.79
   glyoxylate + H+ + NADH => glycolate + NAD+  (cytosol)
   Genes: (g.28918.CDS.988 and g.28918.CDS.988) or g.28918.CDS.988

4. Glycolate Dehydrogenase (NADP), EC 1.1.1.79
   glyoxylate + H+ + NADPH => glycolate + NADP+  (cytosol)
   Genes: g.28918.CDS.988 and g.28918.CDS.988

5. lacaldehyde reductase (S-propane-1,2-diol forming), EC 1.1.1.77
   H+ + (S)-lactaldehyde + NADH <=> (S)-propane-1,2-diol + NAD+  (cytosol)
   Genes: g.28918.CDS.523 or g.28918.CDS.523

6. Phosphoglycolate Phosphatase, EC 3.1.3.18
   2-phosphonatoglycolate(3-) + H2O => glycolate + phosphate  (cytosol)
   Genes: g.28918.CDS.2802 or g.28918.CDS.1055 or g.28918.CDS.1308 or g.28918.CDS.3539

Genes: g.28918.CDS.3577, g.28918.CDS.1902, g.28918.CDS.988, g.28918.CDS.523, g.28918.CDS.2802, g.28918.CDS.1055, g.28918.CDS.1308, g.28918.CDS.3539